Pathway: Metabolic pathways - Pseudovibrio sp. FO-BEG1 (part 6 of 9)
KEGG pathway psf01100
Organism: Pseudovibrio sp. FO-BEG1 (Prokaryotes > Bacteria > Alphaproteobacteria > Pseudovibrio)
Genes are placed on KEGG's reference pathway by orthology. The organism may not use every step.

[Sulfoquinovose degradation, sulfoglycolytic Embden-Meyerhof pathway, beta-sulfoquinovose => (S)-DHPS (module M01049, partly present)]
(3) 6-Deoxy-6-sulfo-D-fructose 1-phosphate <=> (2S)-3-Sulfolactaldehyde. Reaction R10760. No gene is listed for this step.
(4) (2S)-3-Sulfolactaldehyde <=> (2S)-2,3-Dihydroxypropane-1-sulfonate. (2S)-2,3-Dihydroxypropane-1-sulfonate + NAD+ <=> (2S)-3-Sulfolactaldehyde + NADH + H+ (R10719, EC 1.1.1.373). Catalysed by 4-hydroxybutyrate dehydrogenase / sulfolactaldehyde 3-reductase: garR (PSE_2341).

[Further reactions]
* (25R)-3alpha,7alpha,12alpha-Trihydroxy-5beta-cholestan-26-oyl-CoA <=> (25S)-3alpha,7alpha,12alpha-Trihydroxy-5beta-cholestan-26-oyl-CoA (R08734, EC 5.1.99.4). Catalysed by alpha-methylacyl-CoA racemase: PSE_3161.
* (25R)-3alpha,7alpha-Dihydroxy-5beta-cholestanoyl-CoA <=> (25S)-3alpha,7alpha-Dihydroxy-5beta-cholestanoyl-CoA (R08739, EC 5.1.99.4). Catalysed by alpha-methylacyl-CoA racemase: PSE_3161.
* 2-Hydroxymuconate <=> gamma-Oxalocrotonate (R03966, EC 5.3.2.6). Catalysed by 4-oxalocrotonate tautomerase: PSE_p0026.
* Acetaldehyde <=> Acetyl-CoA. Acetaldehyde + CoA + NAD+ <=> Acetyl-CoA + NADH + H+ (R00228, EC 1.2.1.10). Catalysed by acetaldehyde dehydrogenase / alcohol dehydrogenase: adhE (PSE_1331).
* 2-Hydroxy-5-methyl-cis,cis-muconate <=> 2-Oxo-5-methyl-cis-muconate (R05389, EC 5.3.2.6). Catalysed by 4-oxalocrotonate tautomerase: PSE_p0026.
* Pyruvate <=> Oxaloacetate. ATP + Pyruvate + HCO3- <=> ADP + Orthophosphate + Oxaloacetate (R00344, EC 6.4.1.1). Catalysed by pyruvate carboxylase: pyc (PSE_4866).
* 2-Oxoglutarate <=> L-Glutamate. L-Glutamate + NADP+ + H2O <=> 2-Oxoglutarate + Ammonia + NADPH + H+ (R00248, EC 1.4.1.13). Catalysed by glutamate synthase (NADPH) large chain: PSE_4789; glutamate synthase (NADPH) small chain: PSE_4790.
* 5'-Methylthioadenosine <=> S-Methyl-5-thio-D-ribose 1-phosphate. 5'-Methylthioadenosine + Orthophosphate <=> Adenine + S-Methyl-5-thio-D-ribose 1-phosphate (R01402, EC 2.4.2.28). Catalysed by 5'-methylthioadenosine phosphorylase: PSE_4447; purine-nucleoside/S-methyl-5'-thioadenosine phosphorylase / adenosine deaminase: PSE_4434.
* S-Methyl-5-thio-D-ribose 1-phosphate <=> S-Methyl-5-thio-D-ribulose 1-phosphate (R04420, EC 5.3.1.23). Catalysed by methylthioribose-1-phosphate isomerase: PSE_0405.
* Geranylgeranyl diphosphate <=> Prephytoene diphosphate. 2 Geranylgeranyl diphosphate <=> Diphosphate + Prephytoene diphosphate (R02065, EC 2.5.1.32). Catalysed by 15-cis-phytoene synthase: PSE_3228.
* Prephytoene diphosphate <=> 15-cis-Phytoene. Prephytoene diphosphate <=> Diphosphate + 15-cis-Phytoene (R04218, EC 2.5.1.32). Catalysed by 15-cis-phytoene synthase: PSE_3228.
* trans-Anhydromevalonate 5-phosphate <=> Isopentenyl phosphate. trans-Anhydromevalonate 5-phosphate <=> Isopentenyl phosphate + CO2 (R12895, EC 4.1.1.126). Catalysed by flavin prenyltransferase: PSE_0815.
* Phosphoenolpyruvate <=> Pyruvate. ATP + Pyruvate <=> ADP + Phosphoenolpyruvate (R00200, EC 2.7.1.40). Catalysed by pyruvate kinase: pyk (PSE_4767).
* (5S,6S)-6-Amino-5-hydroxycyclohexa-1,3-diene-1-carboxylate <=> (1R,6S)-6-Amino-5-oxocyclohex-2-ene-1-carboxylate (R09707, EC 5.3.3.17). Catalysed by trans-2,3-dihydro-3-hydroxyanthranilate isomerase: PSE_4223.
* 5-Oxopentanoate <=> Glutarate. 5-Oxopentanoate + NAD+ + H2O <=> Glutarate + NADH + H+ (R02401, EC 1.2.1.20). Catalysed by succinate-semialdehyde dehydrogenase / glutarate-semialdehyde dehydrogenase: PSE_1912, PSE_1953, ssdH.
* Glutarate <=> Glutaryl-CoA. Glutarate + Succinyl-CoA <=> Glutaryl-CoA + Succinate (R13035, EC 2.8.3.-). Catalysed by glutaryl-CoA transferase: PSE_0848.
* Glutaryl-CoA <=> Crotonoyl-CoA. Glutaryl-CoA + Electron-transferring flavoprotein <=> Crotonoyl-CoA + Reduced electron-transferring flavoprotein + CO2 (R02488, EC 1.3.8.6). Catalysed by glutaryl-CoA dehydrogenase: PSE_0400.
* L-Lysine <=> D-Lysine (R00460, EC 5.1.1.10). Catalysed by amino-acid racemase: PSE_3114.
* L-2-Aminoadipate 6-semialdehyde <=> L-2-Aminoadipate (R13037). Catalysed by L-aminoadipate-semialdehyde dehydrogenase: PSE_0401.
* 2-Phosphoglycolate <=> Glycolate. 2-Phosphoglycolate + H2O <=> Glycolate + Orthophosphate (R01334, EC 3.1.3.18). Catalysed by phosphoglycolate phosphatase: PSE_1671, gph (PSE_2647), PSE_3834, PSE_3846.
* Glycolate + Oxygen <=> Glyoxylate + Hydrogen peroxide (R00475, EC 1.1.3.15). Catalysed by glycolate dehydrogenase FAD-linked subunit: PSE_1461; glycolate dehydrogenase FAD-binding subunit: PSE_1462; glycolate dehydrogenase iron-sulfur subunit: PSE_1463.
* Hydroxypyruvate <=> D-Glycerate. D-Glycerate + NADP+ <=> Hydroxypyruvate + NADPH + H+ (R01392, EC 1.1.1.79, 1.1.1.81). Catalysed by glyoxylate/hydroxypyruvate reductase: PSE_1068.
* D-Ribulose 1-phosphate <=> Glycerone phosphate. D-Ribulose 1-phosphate <=> Glycerone phosphate + Glycolaldehyde (R12696, EC 4.1.2.17). Catalysed by L-fuculose-phosphate aldolase: fucA (PSE_2519).
* Demethylmenaquinol <=> Menaquinol. Demethylmenaquinol + S-Adenosyl-L-methionine <=> Menaquinol + S-Adenosyl-L-homocysteine (R09736, EC 2.1.1.163). Catalysed by demethylmenaquinone methyltransferase / 2-methoxy-6-polyprenyl-1,4-benzoquinol methylase: ubiE.
* 2-Polyprenyl-6-methoxyphenol <=> 2-Methoxy-6-all-trans-polyprenyl-1,4-benzoquinol. 2-Polyprenyl-6-methoxyphenol + Oxygen <=> 2-Methoxy-6-all-trans-polyprenyl-1,4-benzoquinol + H2O (R12658, EC 1.14.13.-). Catalysed by 2-octaprenyl-6-methoxyphenol hydroxylase: PSE_0260, PSE_3188.
* trans-Cinnamate <=> cis-3-(3-Carboxyethenyl)-3,5-cyclohexadiene-1,2-diol. trans-Cinnamate + Oxygen + NADH + H+ <=> cis-3-(3-Carboxyethenyl)-3,5-cyclohexadiene-1,2-diol + NAD+ (R06783, EC 1.14.12.19). Catalysed by 3-phenylpropionate/trans-cinnamate dioxygenase ferredoxin reductase component: PSE_0031.
* trans-3-Hydroxycinnamate <=> trans-2,3-Dihydroxycinnamate. trans-3-Hydroxycinnamate + Oxygen + NADH + H+ <=> trans-2,3-Dihydroxycinnamate + H2O + NAD+ (R06787, EC 1.14.13.127). Catalysed by 3-(3-hydroxy-phenyl)propionate hydroxylase: PSE_p0359.
* (GlcNAc)4 (Man)3 (Asn)1 <=> (GlcNAc)5 (Man)3 (Asn)1. UDP-N-acetyl-D-glucosamine + G00015 <=> UDP + G00019 (R05986, EC 2.4.1.144). Catalysed by beta-1,4-mannosyl-glycoprotein beta-1,4-N-acetylglucosaminyltransferase: PSE_3293.
* (GlcA)2 (GlcNAc)1 (S)1 <=> (GlcA)1 (GlcNAc)1 (S)1. G13040 + H2O <=> G09660 + D-Glucuronate (R07818, EC 3.2.1.31). Catalysed by beta-glucuronidase: PSE_1319.
* 3,4-Dihydroxy-L-phenylalanine <=> 4,5-seco-Dopa. 3,4-Dihydroxy-L-phenylalanine + Oxygen <=> 4,5-seco-Dopa (R08836, EC 1.13.11.-). Catalysed by 4,5-DOPA dioxygenase extradiol: PSE_0334.
* Coproporphyrin III <=> Fe-coproporphyrin III. Fe-coproporphyrin III + 2 H+ <=> Coproporphyrin III + Fe2+ (R11329, EC 4.99.1.9). Catalysed by protoporphyrin/coproporphyrin ferrochelatase: hemH.
* (Z)-But-2-ene-1,2,3-tricarboxylate <=> (2S,3R)-3-Hydroxybutane-1,2,3-tricarboxylate. (2S,3R)-3-Hydroxybutane-1,2,3-tricarboxylate <=> (Z)-But-2-ene-1,2,3-tricarboxylate + H2O (R04425, EC 4.2.1.99). Catalysed by aconitate hydratase 2 / 2-methylisocitrate dehydratase: acnB; aconitate hydratase A / 2-methylisocitrate dehydratase: acnA.
* L-Galactose <=> L-Galactono-1,4-lactone. L-Galactose + NAD+ <=> L-Galactono-1,4-lactone + NADH + H+ (R07675, EC 1.1.1.122). Catalysed by D-threo-aldose 1-dehydrogenase: PSE_5072.
* Oxaloacetate <=> L-Aspartate. L-Aspartate + 2-Oxoglutarate <=> Oxaloacetate + L-Glutamate (R00355, EC 2.6.1.1). Catalysed by aspartate aminotransferase: aspC.
* Glycine <=> 5-Aminolevulinate. Succinyl-CoA + Glycine <=> 5-Aminolevulinate + CoA + CO2 (R00830, EC 2.3.1.37). Catalysed by 5-aminolevulinate synthase: PSE_1769.
* Sirohydrochlorin <=> Siroheme. Siroheme + 2 H+ <=> Fe2+ + Sirohydrochlorin (R02864, EC 4.99.1.4). Catalysed by uroporphyrin-III C-methyltransferase / precorrin-2 dehydrogenase / sirohydrochlorin ferrochelatase: cysG.
* N-Acetyl-L-citrulline <=> L-Citrulline. N-Acetyl-L-citrulline + H2O <=> Acetate + L-Citrulline (R09107, EC 3.5.1.16). Catalysed by acetylornithine deacetylase: PSE_2517.
* Anthraniloyl-CoA <=> 2-Methylquinolin-4-ol. Anthraniloyl-CoA + 2 Malonyl-CoA <=> 2-Methylquinolin-4-ol + 3 CO2 + 3 CoA (R12049, EC 2.3.1.-). Catalysed by acyl carrier protein: acpP (PSE_2720).
* Indoleglycerol phosphate <=> Indole. Indoleglycerol phosphate <=> Indole + D-Glyceraldehyde 3-phosphate (R02340, EC 4.2.1.20). Catalysed by tryptophan synthase alpha chain: PSE_0341; tryptophan synthase beta chain: PSE_0327, PSE_2644.
* Acetate <=> Acetyl phosphate. ATP + Acetate <=> ADP + Acetyl phosphate (R00315, EC 2.7.2.1). Catalysed by acetate kinase: ackA (PSE_1087), ackA (PSE_p0037).
* Acetate <=> Acetyl-CoA. ATP + Acetate + CoA <=> AMP + Diphosphate + Acetyl-CoA (R00235, EC 6.2.1.1). Catalysed by acetyl-CoA synthetase: PSE_0110, PSE_0276, PSE_4995.
* 5,10-Methylenetetrahydrofolate <=> 5-Methyltetrahydrofolate. 5-Methyltetrahydrofolate + NAD+ <=> 5,10-Methylenetetrahydrofolate + NADH + H+ (R07168, EC 1.5.1.54). Catalysed by methylenetetrahydrofolate reductase (NADH): metF (PSE_4315).
* Thiamin monophosphate <=> Thiamine. Thiamin monophosphate + H2O <=> Thiamine + Orthophosphate (R02135, EC 3.1.3.1, 3.1.3.100). Catalysed by alkaline phosphatase: PSE_2813; ribosome biogenesis GTPase / thiamine phosphate phosphatase: PSE_0572.
* 2-trans,6-trans-Farnesal <=> Farnesoic acid. 2-trans,6-trans-Farnesal + NAD+ + H2O <=> Farnesoic acid + NADH + H+ (R08146, EC 1.2.1.3). Catalysed by aldehyde dehydrogenase (NAD+): PSE_1239, aldH.
* (S)-Malate <=> Glyoxylate. (S)-Malate + CoA <=> Acetyl-CoA + H2O + Glyoxylate (R00472, EC 2.3.3.9). Catalysed by malate synthase: glcB (PSE_2403).
* Naphthalene <=> cis-1,2-Dihydronaphthalene-1,2-diol. Naphthalene + Oxygen + NADH + H+ <=> cis-1,2-Dihydronaphthalene-1,2-diol + NAD+ (R02968, EC 1.14.12.12). Catalysed by naphthalene 1,2-dioxygenase ferredoxin reductase component: PSE_0864.
* Maleic acid <=> Fumarate (R01087, EC 5.2.1.1). Catalysed by maleate isomerase: PSE_1837.
* L-Threonine <=> 2-Oxobutanoate. L-Threonine <=> 2-Oxobutanoate + Ammonia (R00996, EC 4.3.1.19). Catalysed by threonine dehydratase: PSE_1254, PSE_1840, tdcB, PSE_4131, ilvA.
* (Gal)1 (GlcNAc)2 (S)1 <=> (Gal)1 (GlcNAc)1 (S)1. G13074 + H2O <=> G01391 + N-Acetyl-D-glucosamine (R07809, EC 3.2.1.52). Catalysed by hexosaminidase: hex20 (PSE_1387).
* (Gal)1 (GlcNAc)2 (S)2 <=> (Gal)1 (GlcNAc)1 (S)1. G13073 + H2O <=> G01391 + N-Acetyl-D-glucosamine 6-sulfate (R07810, EC 3.2.1.52). Catalysed by hexosaminidase: hex20.
* L-Cystathionine <=> L-Cysteine. L-Cystathionine + H2O <=> L-Cysteine + Ammonia + 2-Oxobutanoate (R01001, EC 4.4.1.1). Catalysed by cystathionine gamma-lyase: metB (PSE_0057).
* 7,8-Dihydroneopterin 3'-triphosphate <=> 6-Pyruvoyltetrahydropterin. 7,8-Dihydroneopterin 3'-triphosphate <=> 6-Pyruvoyltetrahydropterin + Triphosphate (R04286, EC 4.2.3.12). Catalysed by 6-pyruvoyltetrahydropterin/6-carboxytetrahydropterin synthase: PSE_2887.
* Ammonia <=> L-Glutamine. ATP + L-Glutamate + Ammonia <=> ADP + Orthophosphate + L-Glutamine (R00253, EC 6.3.1.2). Catalysed by glutamine synthetase: PSE_1242, PSE_3459, PSE_3658, PSE_4206, PSE_p0346.
* (2R)-O-Phospho-3-sulfolactate <=> (2R)-3-Sulfolactate. (2R)-O-Phospho-3-sulfolactate + H2O <=> (2R)-3-Sulfolactate + Orthophosphate (R05789, EC 3.1.3.71). Catalysed by 2-phosphosulfolactate phosphatase: PSE_4903.
* (2R)-3-Sulfolactate <=> 3-Sulfopyruvate. (2R)-3-Sulfolactate + NAD+ <=> 3-Sulfopyruvate + NADH + H+ (R07136, EC 1.1.1.37). Catalysed by malate dehydrogenase: mdh.
* L-Arginine <=> L-Ornithine + Urea. L-Arginine + H2O <=> L-Ornithine + Urea (R00551, EC 3.5.3.1). Catalysed by arginase: PSE_0778.
* Reduced FMN <=> FMN. Reduced FMN + NAD+ <=> FMN + NADH + H+ (R05705, EC 1.5.1.36). Catalysed by flavin-dependent trigonelline monooxygenase, reductase component: PSE_1908.
* Uracil <=> (Z)-3-Ureidoacrylate peracid. Uracil + Reduced FMN + Oxygen <=> (Z)-3-Ureidoacrylate peracid + FMN (R09936, EC 1.14.99.46). Catalysed by flavin reductase: hpaC (PSE_4027).
* 3-Aminopropanal <=> beta-Alanine. 3-Aminopropanal + NAD+ + H2O <=> beta-Alanine + NADH + H+ (R00904, EC 1.2.1.3). Catalysed by aldehyde dehydrogenase (NAD+): PSE_1239, aldH.
* 8-Amino-7-(carboxyamino)nonanoate <=> Dethiobiotin. 8-Amino-7-(carboxyamino)nonanoate + ATP <=> Dethiobiotin + ADP + Orthophosphate (R12934, EC 6.3.3.3). Catalysed by dethiobiotin synthetase: bioD.
* 1D-myo-Inositol 3-phosphate <=> myo-Inositol. 1D-myo-Inositol 3-phosphate + H2O <=> myo-Inositol + Orthophosphate (R01187, EC 3.1.3.25). Catalysed by myo-inositol-1(or 4)-monophosphatase: PSE_1534, PSE_2241, PSE_2706, PSE_4582, PSE_4703.
* N4-Acetylaminobutanal <=> 4-Acetamidobutanoate. N4-Acetylaminobutanal + NAD+ + H2O <=> 4-Acetamidobutanoate + NADH + H+ (R05050, EC 1.2.1.3). Catalysed by aldehyde dehydrogenase (NAD+): PSE_1239, aldH.
* gamma-L-Glutamylputrescine <=> gamma-Glutamyl-gamma-aminobutyraldehyde. gamma-L-Glutamylputrescine + H2O + Oxygen <=> gamma-Glutamyl-gamma-aminobutyraldehyde + Ammonia + Hydrogen peroxide (R07415, EC 1.4.3.-). Catalysed by gamma-glutamylputrescine oxidase: PSE_1405.
* 6-Phospho-D-gluconate <=> 2-Dehydro-3-deoxy-6-phospho-D-gluconate. 6-Phospho-D-gluconate <=> 2-Dehydro-3-deoxy-6-phospho-D-gluconate + H2O (R02036, EC 4.2.1.12). Catalysed by phosphogluconate dehydratase: edd (PSE_4146).
* 2-Oxo-2,3-dihydrofuran-5-acetate <=> 3-Oxoadipate. 2-Oxo-2,3-dihydrofuran-5-acetate + H2O <=> 3-Oxoadipate (R02991, EC 3.1.1.24). Catalysed by 3-oxoadipate enol-lactonase / 4-carboxymuconolactone decarboxylase: pcaD (PSE_2278).
* 1-Acyl-sn-glycerol 3-phosphate <=> Phosphatidate. Phosphatidate + CoA <=> 1-Acyl-sn-glycerol 3-phosphate + Acyl-CoA (R02241, EC 2.3.1.51). Catalysed by 1-acyl-sn-glycerol-3-phosphate acyltransferase: PSE_0244.
* (S)-1-Pyrroline-5-carboxylate <=> L-Proline. L-Proline + NAD+ <=> (S)-1-Pyrroline-5-carboxylate + NADH + H+ (R01248, EC 1.5.1.2). Catalysed by pyrroline-5-carboxylate reductase: proC.
* Prephenate <=> 3-(4-Hydroxyphenyl)pyruvate. Prephenate + NAD+ <=> 3-(4-Hydroxyphenyl)pyruvate + CO2 + NADH + H+ (R01728, EC 1.3.1.12). Catalysed by cyclohexadieny/prephenate dehydrogenase: PSE_0145.
* L-Arogenate <=> L-Tyrosine. L-Arogenate + NAD+ <=> L-Tyrosine + CO2 + NADH + H+ (R00732, EC 1.3.1.43). Catalysed by cyclohexadieny/prephenate dehydrogenase: PSE_0145.
* Siroheme <=> 12,18-Didecarboxysiroheme. Siroheme <=> 12,18-Didecarboxysiroheme + 2 CO2 (R12000, EC 4.1.1.111). Catalysed by siroheme decarboxylase: PSE_2204, nirG (PSE_2205).
* L-Ornithine <=> D-Ornithine (R00672, EC 5.1.1.10). Catalysed by amino-acid racemase: PSE_3114.
* L-Arogenate <=> L-Phenylalanine. L-Arogenate <=> L-Phenylalanine + H2O + CO2 (R00691, EC 4.2.1.51, 4.2.1.91). Catalysed by cyclohexadienyl dehydratase: PSE_1115; prephenate dehydratase: PSE_0526; chorismate mutase / prephenate dehydratase: PSE_0147.
* UDP-glucuronate <=> UDP-D-xylose. UDP-glucuronate <=> UDP-D-xylose + CO2 (R01384, EC 4.1.1.35). Catalysed by UDP-glucuronate decarboxylase: PSE_1984.
* UDP-glucose <=> UDP-6-sulfoquinovose. UDP-glucose + Sulfite <=> UDP-6-sulfoquinovose + H2O (R05775, EC 3.13.1.1). Catalysed by UDP-sulfoquinovose synthase: PSE_2321, PSE_p0373.
* N-Acetyl-D-glucosamine <=> N-Acetyl-D-glucosamine 6-phosphate. ATP + N-Acetyl-D-glucosamine <=> ADP + N-Acetyl-D-glucosamine 6-phosphate (R01201, EC 2.7.1.59). Catalysed by N-acetylglucosamine kinase: PSE_1396.
* Nitrate <=> Nitrite. Nitrate + Hydroquinone <=> Nitrite + Quinone + H2O (R09497, EC 1.7.5.1). Catalysed by nitrate reductase / nitrite oxidoreductase, alpha subunit: narG; nitrate reductase / nitrite oxidoreductase, beta subunit: narH; nitrate reductase gamma subunit: narI.
* D-Glucose 1-phosphate <=> D-Glucose 6-phosphate (R08639, EC 5.4.2.2). Catalysed by phosphomannomutase / phosphoglucomutase: algC.
* D-Arginine <=> 5-Guanidino-2-oxopentanoate. D-Arginine + Acceptor + H2O <=> 5-Guanidino-2-oxopentanoate + Ammonia + Reduced acceptor (R11018, EC 1.4.99.6). Catalysed by D-arginine dehydrogenase: PSE_p0308.
* UDP-N-acetyl-alpha-D-glucosamine <=> UDP-N-acetyl-D-mannosamine (R00420, EC 5.1.3.14). Catalysed by UDP-N-acetylglucosamine 2-epimerase (non-hydrolysing): wecB (PSE_3165).
* Hexadecanoic acid <=> Palmitoyl-CoA. ATP + Hexadecanoic acid + CoA <=> AMP + Palmitoyl-CoA + Diphosphate (R01280, EC 6.2.1.3). Catalysed by long-chain-fatty-acid---CoA ligase: bgm (PSE_1312), PSE_2799, PSE_4142, PSE_4601, PSE_4809.
* Ubiquinone + NADH + H+ => Ubiquinol + NAD+. Ubiquinone + NADH + H+ + 4 H+ <=> Ubiquinol + NAD+ + 4 H+ (R11945, EC 7.1.1.2). Catalysed by NADH-quinone oxidoreductase subunit A: PSE_3439; NADH-quinone oxidoreductase subunit B: nuoB1 (PSE_3438); NADH-quinone oxidoreductase subunit C: PSE_3437; NADH-quinone oxidoreductase subunit D: PSE_3436; NADH-quinone oxidoreductase subunit E: PSE_3435; NADH-quinone oxidoreductase subunit F: nuoF1 (PSE_3434); NADH-quinone oxidoreductase subunit G: PSE_3432; NADH-quinone oxidoreductase subunit H: nuoH (PSE_3431); NADH-quinone oxidoreductase subunit I: nuoI (PSE_3429); NADH-quinone oxidoreductase subunit J: PSE_3428; NADH-quinone oxidoreductase subunit K: PSE_3427; NADH-quinone oxidoreductase subunit L: PSE_3426; NADH-quinone oxidoreductase subunit M: PSE_3425; NADH-quinone oxidoreductase subunit N: PSE_3424.
* D-Ribose 5-phosphate <=> 5-Phospho-alpha-D-ribose 1-diphosphate. ATP + D-Ribose 5-phosphate <=> AMP + 5-Phospho-alpha-D-ribose 1-diphosphate (R01049, EC 2.7.6.1). Catalysed by ribose-phosphate pyrophosphokinase: prs (PSE_4437).
* Thiosulfate <=> Sulfate. Thiosulfate + 5 H2O + 8 Ferricytochrome c <=> 2 Sulfate + 8 Ferrocytochrome c + 10 H+ (R10151). Catalysed by L-cysteine S-thiosulfotransferase: soxA (PSE_1364); L-cysteine S-thiosulfotransferase: soxX (PSE_1367); S-sulfosulfanyl-L-cysteine sulfohydrolase: soxB (PSE_1363); sulfane dehydrogenase subunit SoxC: soxC (PSE_1362); sulfur-oxidizing protein SoxY: soxY (PSE_1366); sulfur-oxidizing protein SoxZ: soxZ (PSE_1365); S-disulfanyl-L-cysteine oxidoreductase SoxD: soxD (PSE_1361).
* Salicylate <=> 2,5-Dihydroxybenzoate. Salicylate + NADH + Oxygen + H+ <=> 2,5-Dihydroxybenzoate + NAD+ + H2O (R07709, EC 1.14.13.172). Catalysed by naphthalene 1,2-dioxygenase ferredoxin reductase component: PSE_0864.
* Salicylate <=> 2,5-Dihydroxybenzoate. Salicylate + NADPH + Oxygen + H+ <=> 2,5-Dihydroxybenzoate + NADP+ + H2O (R07710, EC 1.14.13.172). Catalysed by naphthalene 1,2-dioxygenase ferredoxin reductase component: PSE_0864.
* Hydrogen sulfide <=> Sulfur. Hydrogen sulfide + 2 Ferricytochrome c <=> Sulfur + 2 Ferrocytochrome c + 2 H+ (R09499, EC 1.8.2.3). Catalysed by sulfide dehydrogenase [flavocytochrome c] flavoprotein chain: soxF (PSE_1359).
* 2-Oxoadipate <=> Glutaryl-CoA. 2-Oxoadipate + CoA + NAD+ <=> Glutaryl-CoA + CO2 + NADH + H+ (R01933, EC 1.2.1.-). Catalysed by dihydrolipoyl dehydrogenase: PSE_0619, PSE_3292; 2-oxoglutarate dehydrogenase E2 component (dihydrolipoamide succinyltransferase): sucB.
* Malonyl-[acyl-carrier protein] + Hexadecanoyl-[acp] <=> 3-Oxostearoyl-[acp]. Hexadecanoyl-[acp] + Malonyl-[acyl-carrier protein] <=> 3-Oxostearoyl-[acp] + Acyl-carrier protein + CO2 (R07762, EC 2.3.1.179, 2.3.1.41). Catalysed by 3-oxoacyl-[acyl-carrier-protein] synthase I: PSE_0321; 3-oxoacyl-[acyl-carrier-protein] synthase II: PSE_2721, PSE_4064.
* 3-Oxostearoyl-[acp] <=> (3R)-3-Hydroxyoctadecanoyl-[acyl-carrier protein]. 3-Oxostearoyl-[acp] + NADPH + H+ <=> (3R)-3-Hydroxyoctadecanoyl-[acyl-carrier protein] + NADP+ (R07763, EC 1.1.1.100). Catalysed by 3-oxoacyl-[acyl-carrier protein] reductase: PSE_1240, PSE_1641, PSE_2719, PSE_4134.
* (3R)-3-Hydroxyoctadecanoyl-[acyl-carrier protein] <=> (2E)-Octadecenoyl-[acp]. (3R)-3-Hydroxyoctadecanoyl-[acyl-carrier protein] <=> (2E)-Octadecenoyl-[acp] + H2O (R07764, EC 2.3.1.-, 4.2.1.-). Catalysed by 3-hydroxyacyl-[acyl-carrier-protein] dehydratase: PSE_3401.
* (2E)-Octadecenoyl-[acp] <=> Octadecanoyl-[acyl-carrier protein]. (2E)-Octadecenoyl-[acp] + NADH + H+ <=> Octadecanoyl-[acyl-carrier protein] + NAD+ (R07765, EC 1.3.1.9). Catalysed by enoyl-[acyl-carrier protein] reductase I: PSE_0320, PSE_1643, PSE_p0034.
* Retinol <=> Retinal. Retinol + NAD+ <=> Retinal + NADH + H+ (R02124, EC 1.1.1.1). Catalysed by S-(hydroxymethyl)glutathione dehydrogenase / alcohol dehydrogenase: PSE_p0014; alcohol dehydrogenase, propanol-preferring: PSE_2890, PSE_3166.
* CoA <=> Acyl-carrier protein. CoA + Apo-[acyl-carrier protein] <=> Adenosine 3',5'-bisphosphate + Acyl-carrier protein (R01625, EC 2.7.8.7, 2.7.8.-). Catalysed by holo-[acyl-carrier protein] synthase: PSE_3608; 4'-phosphopantetheinyl transferase: hetI (PSE_3317).
* Pantetheine 4'-phosphate <=> Dephospho-CoA. Dephospho-CoA + H2O <=> Pantetheine 4'-phosphate + AMP (R03036, EC 3.6.1.9). Catalysed by nucleoside triphosphate diphosphatase: PSE_3266.
* Acetyl-CoA <=> Malonyl-CoA. Malonyl-CoA <=> Acetyl-CoA + CO2 (R00233, EC 4.1.1.9). Catalysed by malonyl-CoA decarboxylase: mlycd (PSE_1380).
* Acetoacetyl-CoA <=> Acetoacetate. Succinyl-CoA + Acetoacetate <=> Succinate + Acetoacetyl-CoA (R00410, EC 2.8.3.5). Catalysed by 3-oxoacid CoA-transferase subunit A: scoA (PSE_1247); 3-oxoacid CoA-transferase subunit B: scoB (PSE_1248).
* Acetoacetyl-CoA <=> (S)-3-Hydroxybutanoyl-CoA. (S)-3-Hydroxybutanoyl-CoA + NADP+ <=> Acetoacetyl-CoA + NADPH + H+ (R01976, EC 1.1.1.157). Catalysed by 3-hydroxybutyryl-CoA dehydrogenase: hbd, PSE_p0125.
* (S)-3-Hydroxybutanoyl-CoA <=> (R)-3-Hydroxybutanoyl-CoA (R03276, EC 5.1.2.3). Catalysed by 3-hydroxyacyl-CoA dehydrogenase / enoyl-CoA hydratase / 3-hydroxybutyryl-CoA epimerase: fadJ.
* (R)-3-Hydroxybutanoyl-CoA <=> Poly-beta-hydroxybutyrate. n (R)-3-Hydroxybutanoyl-CoA <=> Poly-beta-hydroxybutyrate + n CoA (R04254, EC 2.3.1.304). Catalysed by poly[(R)-3-hydroxyalkanoate] polymerase subunit PhaC: PSE_3537.
* Poly-beta-hydroxybutyrate <=> (R)-3-((R)-3-Hydroxybutanoyloxy)butanoate. Poly-beta-hydroxybutyrate + H2O <=> Poly[(R)-3-hydroxybutanoate]x + (R)-3-((R)-3-Hydroxybutanoyloxy)butanoate (R05118, EC 3.1.1.75). Catalysed by poly(3-hydroxybutyrate) depolymerase: PSE_0372.
* 3-Oxopropanoate <=> beta-Alanine. L-Alanine + 3-Oxopropanoate <=> Pyruvate + beta-Alanine (R00907, EC 2.6.1.18). Catalysed by beta-alanine--pyruvate transaminase: PSE_0937, PSE_3264.
* Methylmalonate <=> (R)-Methylmalonyl-CoA. Methylmalonate + CoA + ATP <=> (R)-Methylmalonyl-CoA + AMP + Diphosphate (R03383, EC 6.2.1.-). Catalysed by malonyl-CoA/methylmalonyl-CoA synthetase: PSE_p0160.
* L-Glutamate <=> L-Glutamine. L-Glutamine + H2O <=> L-Glutamate + Ammonia (R00256, EC 3.5.1.2, 6.3.5.5). Catalysed by carbamoyl-phosphate synthase large subunit: PSE_4365; carbamoyl-phosphate synthase small subunit: PSE_4360; phosphoribosylformylglycinamidine synthase subunit PurQ / glutaminase: PSE_4042.
* L-Glutamate <=> D-Glutamate (R00260, EC 5.1.1.3). Catalysed by glutamate racemase: PSE_4060.
* 2-Oxoglutarate <=> L-Glutamate. 2 L-Glutamate + NADP+ <=> L-Glutamine + 2-Oxoglutarate + NADPH + H+ (R00114, EC 1.4.1.13). Catalysed by glutamate synthase (NADPH) large chain: PSE_4789; glutamate synthase (NADPH) small chain: PSE_4790.
* L-Glutamate <=> (S)-1-Pyrroline-5-carboxylate. (S)-1-Pyrroline-5-carboxylate + NAD+ + 2 H2O <=> L-Glutamate + NADH + H+ (R00707, EC 1.2.1.88). Catalysed by RHH-type transcriptional regulator, proline utilization regulon repressor / proline dehydrogenase / delta 1-pyrroline-5-carboxylate dehydrogenase: PSE_1303.
* 2-Oxoglutarate <=> L-Glutamate. L-Glutamate + NAD+ + H2O <=> 2-Oxoglutarate + Ammonia + NADH + H+ (R00243, EC 1.4.1.2). Catalysed by glutamate dehydrogenase: PSE_0548.
* Glyoxylate <=> Glycolate. Glycolate + NADP+ <=> Glyoxylate + NADPH + H+ (R00465, EC 1.1.1.79). Catalysed by glyoxylate/hydroxypyruvate reductase: PSE_1068.
* (4R)-4-Hydroxy-2-oxoglutarate <=> L-erythro-4-Hydroxyglutamate. L-erythro-4-Hydroxyglutamate + 2-Oxoglutarate <=> (4R)-4-Hydroxy-2-oxoglutarate + L-Glutamate (R05052, EC 2.6.1.1). Catalysed by aspartate aminotransferase: aspC.
* L-erythro-4-Hydroxyglutamate <=> L-1-Pyrroline-3-hydroxy-5-carboxylate. L-1-Pyrroline-3-hydroxy-5-carboxylate + NAD+ + 2 H2O <=> L-erythro-4-Hydroxyglutamate + NADH + H+ (R04444, EC 1.2.1.88). Catalysed by RHH-type transcriptional regulator, proline utilization regulon repressor / proline dehydrogenase / delta 1-pyrroline-5-carboxylate dehydrogenase: PSE_1303.
* L-erythro-4-Hydroxyglutamate <=> L-1-Pyrroline-3-hydroxy-5-carboxylate. L-1-Pyrroline-3-hydroxy-5-carboxylate + NADP+ + 2 H2O <=> L-erythro-4-Hydroxyglutamate + NADPH + H+ (R04445, EC 1.2.1.88). Catalysed by RHH-type transcriptional regulator, proline utilization regulon repressor / proline dehydrogenase / delta 1-pyrroline-5-carboxylate dehydrogenase: PSE_1303.
* L-erythro-4-Hydroxyglutamate <=> L-4-Hydroxyglutamate semialdehyde. L-erythro-4-Hydroxyglutamate + NADH + H+ <=> L-4-Hydroxyglutamate semialdehyde + NAD+ + H2O (R05051, EC 1.2.1.88). Catalysed by RHH-type transcriptional regulator, proline utilization regulon repressor / proline dehydrogenase / delta 1-pyrroline-5-carboxylate dehydrogenase: PSE_1303.
* (4R)-4-Hydroxy-2-oxoglutarate <=> L-erythro-4-Hydroxyglutamate. D-Aspartate + (4R)-4-Hydroxy-2-oxoglutarate <=> Oxaloacetate + L-erythro-4-Hydroxyglutamate (R05053, EC 2.6.1.21). Catalysed by D-alanine transaminase: PSE_3272.
* Glyoxylate <=> Glycolate. Glycolate + Acceptor <=> Glyoxylate + Reduced acceptor (R00476, EC 1.1.99.14). Catalysed by glycolate dehydrogenase FAD-linked subunit: PSE_1461; glycolate dehydrogenase FAD-binding subunit: PSE_1462; glycolate dehydrogenase iron-sulfur subunit: PSE_1463.
* Pyridoxine <=> Pyridoxine phosphate. ATP + Pyridoxine <=> ADP + Pyridoxine phosphate (R01909, EC 2.7.1.35). Catalysed by pyridoxine kinase: pdxK (PSE_0084), pdxY (PSE_p0050).
* Glycine <=> L-Threonine. L-Threonine <=> Glycine + Acetaldehyde (R00751, EC 4.1.2.48). Catalysed by threonine aldolase: ltaE (PSE_4783).
* Ammonia <=> Hydroxylamine. Ammonia + NAD+ + H2O <=> Hydroxylamine + NADH + H+ (R00143, EC 1.7.99.1). Catalysed by nitrite reductase (NO-forming) / hydroxylamine reductase: nirS.
* Ammonia <=> Carbamoyl phosphate. ATP + Ammonia + HCO3- <=> ADP + Carbamoyl phosphate + H2O (R00150, EC 2.7.2.2). Catalysed by carbamate kinase: arcC (PSE_1307).
* alpha-Aminopropiononitrile <=> Alanine. alpha-Aminopropiononitrile + 2 H2O <=> Alanine + Ammonia (R03542, EC 3.5.5.1). Catalysed by nitrilase: PSE_1066, PSE_1067.
* gamma-Amino-gamma-cyanobutanoate <=> Glutamate. gamma-Amino-gamma-cyanobutanoate + 2 H2O <=> Glutamate + Ammonia (R01887, EC 3.5.5.1). Catalysed by nitrilase: PSE_1066, PSE_1067.
* L-Aspartate <=> D-Aspartate (R00491, EC 5.1.1.13). Catalysed by aspartate racemase: PSE_0817.
* Pyruvate <=> (S)-Lactate. (S)-Lactate + 2 Ferricytochrome c <=> Pyruvate + 2 Ferrocytochrome c + 2 H+ (R00196, EC 1.1.2.3). Catalysed by L-lactate dehydrogenase (cytochrome): PSE_4877.
* Acetate <=> Acetyl adenylate. ATP + Acetate <=> Diphosphate + Acetyl adenylate (R00316, EC 6.2.1.1). Catalysed by acetyl-CoA synthetase: PSE_0110, PSE_0276, PSE_4995.
* Acetyl adenylate <=> Acetyl-CoA. Acetyl adenylate + CoA <=> AMP + Acetyl-CoA (R00236, EC 6.2.1.1). Catalysed by acetyl-CoA synthetase: PSE_0110, PSE_0276, PSE_4995.
* Acetaldehyde <=> Acetate. Acetaldehyde + NAD+ + H2O <=> Acetate + NADH + H+ (R00710, EC 1.2.1.3). Catalysed by aldehyde dehydrogenase (NAD+): PSE_1239, aldH.
* Methylphosphonate <=> alpha-D-Ribose 1-methylphosphonate 5-triphosphate. ATP + Methylphosphonate <=> alpha-D-Ribose 1-methylphosphonate 5-triphosphate + Adenine (R10185, EC 2.7.8.37). Catalysed by alpha-D-ribose 1-methylphosphonate 5-triphosphate synthase subunit PhnL: phnL (PSE_4854); alpha-D-ribose 1-methylphosphonate 5-triphosphate synthase subunit PhnI: phnI (PSE_4851); alpha-D-ribose 1-methylphosphonate 5-triphosphate synthase subunit PhnH: phnH (PSE_4850); alpha-D-ribose 1-methylphosphonate 5-triphosphate synthase subunit PhnG: phnG (PSE_4849).
* alpha-D-Ribose 1-methylphosphonate 5-triphosphate <=> alpha-D-Ribose 1-methylphosphonate 5-phosphate. alpha-D-Ribose 1-methylphosphonate 5-triphosphate + H2O <=> alpha-D-Ribose 1-methylphosphonate 5-phosphate + Diphosphate (R10186, EC 3.6.1.63). Catalysed by alpha-D-ribose 1-methylphosphonate 5-triphosphate diphosphatase: phnM (PSE_4857).
* alpha-D-Ribose 1-methylphosphonate 5-phosphate <=> alpha-D-Ribose 1,2-cyclic phosphate 5-phosphate. alpha-D-Ribose 1-methylphosphonate 5-phosphate + S-Adenosyl-L-methionine + Reduced acceptor <=> alpha-D-Ribose 1,2-cyclic phosphate 5-phosphate + Methane + L-Methionine + 5'-Deoxyadenosine + Acceptor (R10204, EC 4.7.1.1). Catalysed by alpha-D-ribose 1-methylphosphonate 5-phosphate C-P lyase: phnJ (PSE_4852).
* alpha-D-Ribose 1,2-cyclic phosphate 5-phosphate <=> D-Ribose 1,5-bisphosphate. alpha-D-Ribose 1,2-cyclic phosphate 5-phosphate + H2O <=> D-Ribose 1,5-bisphosphate (R10205, EC 3.1.4.55). Catalysed by phosphoribosyl 1,2-cyclic phosphate phosphodiesterase: PSE_3146.
* D-Ribose 1,5-bisphosphate <=> 5-Phospho-alpha-D-ribose 1-diphosphate. D-Ribose 1,5-bisphosphate + ATP <=> 5-Phospho-alpha-D-ribose 1-diphosphate + ADP (R06836, EC 2.7.4.23). Catalysed by ribose 1,5-bisphosphokinase: phnN (PSE_4858).
* (S)-Lactate <=> Lactoyl-CoA. Lactoyl-CoA + Propanoate <=> (S)-Lactate + Propanoyl-CoA (R01449, EC 2.8.3.1). Catalysed by propionate CoA-transferase: PSE_p0115, PSE_p0269.
* Pyruvate <=> (R)-Lactate. (R)-Lactate + 2 Ferricytochrome c <=> Pyruvate + 2 Ferrocytochrome c + 2 H+ (R00197, EC 1.1.2.4). Catalysed by D-lactate dehydrogenase (cytochrome): PSE_4242.
